AGORA2 Enterococcus faecium UAA825: Glutathione metabolism
Organism: Enterococcus faecium UAA825
4 reactions and 5 genes.

- L-cysteinylglycine + H2O -> L-cysteine + Glycine in the cytosol. Alanyl Aminopeptidase (Cys-Gly) (EC 3.4.11.1, 3.4.11.2, 3.4.11.23, 3.4.13.-, 3.4.13.18), encoded by SKM_RS07380 or SKM_RS06855 or SKM_RS09780.
- ATP + L-cysteine + L-glutamate -> ADP + gamma-L-Glutamyl-L-cysteine + H+ + phosphate in the cytosol. Gamma-Glutamylcysteine Synthetase (EC 6.3.2.2), encoded by SKM_RS03685.
- ATP + gamma-L-Glutamyl-L-cysteine + Glycine -> ADP + Reduced glutathione + H+ + phosphate in the cytosol. Glutathione Synthetase (EC 6.3.2.3), encoded by SKM_RS03685.
- 2 Reduced glutathione + NADP+ <-> Oxidized glutathione + H+ + NADPH in the cytosol. glutathione disulfide reductase (EC 1.8.1.7), encoded by SKM_RS07985.